Carbohydrate metabolism: TCA cycle in an organism or community that the file does not name
Subsystem of iRJ1321_auto (svooss/iSO1949_N_oceanica-GEM), a genome-scale metabolic model of an organism or community that the file does not name. It holds 14 reactions and 19 genes.

1. malate dehydrogenase (oxaloacetate-decarboxylating) (nadp+) (NanoG0542), EC 1.1.1.38, 1.1.1.40
   Nicotinamide adenine dinucleotide phosphate + L-Malate <-> Reduced nicotinamide adenine dinucleotide phosphate + Carbon dioxide + Pyruvate  (chloroplast)
   Genes: Naga_100957g1 or Naga_103832g1 or Naga_100014g76

2. pyruvate carboxylase (NanoG0580), EC 6.4.1.1
   Adenosine 5-triphosphate + Pyruvate + Bicarbonate -> Proton + Oxaloacetate + Adenosine 5-diphosphate + Orthophosphate  (cytoplasm)
   Genes: Naga_101620g1 or Naga_100002g147

3. Malate dehydrogenase (nadp+) (NanoG0546), EC 1.1.1.82
   Proton + Oxaloacetate + Reduced nicotinamide adenine dinucleotide phosphate -> Nicotinamide adenine dinucleotide phosphate + L-Malate  (cytoplasm)
   Genes: Naga_100256g6

4. atp citrate synthase (NanoG0582), EC 2.3.3.8
   Adenosine 5-triphosphate + Coenzyme A + Citrate -> Oxaloacetate + Adenosine 5-diphosphate + Orthophosphate + Acetyl coenzyme A  (cytoplasm)
   Genes: Naga_100031g28 or Naga_100024g24

5. succinate---coa ligase (gdp-forming) (NanoG0583), EC 6.2.1.4
   Orthophosphate + Succinyl coenzyme A + Guanosine 5-diphosphate -> Coenzyme A + Succinate + Guanosine 5-triphosphate  (mitochondrion)
   Genes: Naga_100047g7 or Naga_100031g28

6. succinate dehydrogenase (NanoG0579), EC 1.3.5.1
   Succinate + ubiquinone -> Fumarate + ubiquinol  (mitochondrion)
   Genes: Naga_100997g3 or Naga_100015g37

7. fumarate hydratase (NanoG0575), EC 4.2.1.2
   Water + Fumarate <-> L-Malate  (mitochondrion)
   Genes: Naga_100031g3 or Naga_100003g62

8. malate dehydrogenase (decarboxylating) (NanoG0547), EC 1.1.1.39
   Nicotinamide adenine dinucleotide + L-Malate -> Pyruvate + Carbon dioxide + Reduced nicotinamide adenine dinucleotide  (mitochondrion)
   Genes: Naga_100957g1 or Naga_103832g1

9. malate dehydrogenase (NanoG0578), EC 1.1.1.37
   Nicotinamide adenine dinucleotide + L-Malate <-> Oxaloacetate + Proton + Reduced nicotinamide adenine dinucleotide  (mitochondrion)
   Genes: Naga_100855g2 or Naga_100008g23

10. citrate (si)-synthase (NanoG0584), EC 2.3.3.1
   Oxaloacetate + Water + Acetyl coenzyme A -> Proton + Coenzyme A + Citrate  (mitochondrion)
   Genes: Naga_100030g22 or Naga_100015g11

11. citrate hydro-lyase (cis-aconitate-forming) (NanoG0576), EC 4.2.1.3
   Citrate <-> Water + cis-Aconitic acid  (mitochondrion)
   Genes: Naga_100003g67

12. isocitrate hydro-lyase (cis-aconitate-forming) (NanoG0577), EC 4.2.1.3
   Water + cis-Aconitic acid <-> Isocitrate  (mitochondrion)
   Genes: Naga_100003g67

13. isocitrate dehydrogenase (nadp+) (NanoG0586), EC 1.1.1.42
   Nicotinamide adenine dinucleotide phosphate + Isocitrate -> 2-Oxoglutarate + Carbon dioxide + Reduced nicotinamide adenine dinucleotide phosphate  (mitochondrion)
   Genes: Naga_100022g53

14. isocitrate dehydrogenase (nadp+) (NanoG0585), EC 1.1.1.42
   Nicotinamide adenine dinucleotide phosphate + Isocitrate -> 2-Oxoglutarate + Reduced nicotinamide adenine dinucleotide phosphate + Carbon dioxide  (chloroplast)
   Genes: Naga_100022g53

Genes: Naga_100957g1, Naga_103832g1, Naga_100014g76, Naga_100256g6, Naga_100031g3, Naga_100003g62, Naga_100003g67, Naga_100855g2, Naga_100008g23, Naga_100997g3, Naga_100015g37, Naga_101620g1, Naga_100002g147, Naga_100031g28, Naga_100024g24, Naga_100047g7, Naga_100030g22, Naga_100015g11, Naga_100022g53